A KEGG organism pathway
Organism: Enterovibrio litoreus (Prokaryotes > Bacteria > other Gammaproteobacteria > Enterovibrio)
Projected from a reference pathway through KEGG orthologs, so not all of it need apply to this organism.
Only part of this genome's gene assignments is listed here. (part 2 of 5)

## Reaction sequence 11
(3) D-glycero-beta-D-manno-Heptose 1,7-bisphosphate <=> D-glycero-beta-D-manno-Heptose 1-phosphate. D-glycero-beta-D-manno-Heptose 1,7-bisphosphate + H2O <=> D-glycero-beta-D-manno-Heptose 1-phosphate + Orthophosphate (R05647, EC 3.1.3.82). Catalysed by D-glycero-D-manno-heptose 1,7-bisphosphate phosphatase: gmhB (AB8599_12110).
(4) D-glycero-beta-D-manno-Heptose 1-phosphate <=> ADP-D-glycero-beta-D-manno-heptose. ATP + D-glycero-beta-D-manno-Heptose 1-phosphate <=> Diphosphate + ADP-D-glycero-beta-D-manno-heptose (R05644, EC 2.7.7.70). Catalysed by D-beta-D-heptose 7-phosphate kinase / D-beta-D-heptose 1-phosphate adenosyltransferase: hldE.
(5) ADP-D-glycero-beta-D-manno-heptose <=> ADP-L-glycero-beta-D-manno-heptose (R05176, EC 5.1.3.20). Catalysed by ADP-L-glycero-D-manno-heptose 6-epimerase: rfaD (AB8599_14930).

## Reaction sequence 12 (genes listed for only part of it)
(1) Acetyl-CoA + Oxaloacetate <=> Citrate. Reaction R00351 (prpC), as in step 1 of reaction sequence 6.
(2) Citrate <=> cis-Aconitate. Reaction R01325 (acnB), as in step 2 of reaction sequence 6.
(3) cis-Aconitate <=> Isocitrate. Reaction R01900 (acnB), as in step 2 of reaction sequence 6.
(4) Isocitrate <=> Glyoxylate. Isocitrate <=> Succinate + Glyoxylate (R00479, EC 4.1.3.1). Catalysed by isocitrate/methylisocitrate lyase: aceA (AB8599_03030).
(5) Acetyl-CoA + Glyoxylate <=> (S)-Malate. Reaction R00472 or R00473 then R10612.
(6) (S)-Malate <=> Oxaloacetate. (S)-Malate + NAD+ <=> Oxaloacetate + NADH + H+ (R00342, EC 1.1.1.37). Catalysed by malate dehydrogenase: mdh (AB8599_01590).

## Reaction sequence 13
(1) beta-D-Glucose 6-phosphate <=> D-Glucono-1,5-lactone 6-phosphate. beta-D-Glucose 6-phosphate + NADP+ <=> D-Glucono-1,5-lactone 6-phosphate + NADPH + H+ (R02736, EC 1.1.1.363, 1.1.1.49). Catalysed by glucose-6-phosphate 1-dehydrogenase: zwf (AB8599_18330). Alternatively: beta-D-Glucose 6-phosphate + NAD+ <=> D-Glucono-1,5-lactone 6-phosphate + NADH + H+ (R10907, EC 1.1.1.363). Catalysed by glucose-6-phosphate 1-dehydrogenase: zwf.
(2) D-Glucono-1,5-lactone 6-phosphate <=> 6-Phospho-D-gluconate. D-Glucono-1,5-lactone 6-phosphate + H2O <=> 6-Phospho-D-gluconate (R02035, EC 3.1.1.31). Catalysed by 6-phosphogluconolactonase: pgl (AB8599_18325).
(3) 6-Phospho-D-gluconate <=> D-Ribulose 5-phosphate. 6-Phospho-D-gluconate + NADP+ <=> D-Ribulose 5-phosphate + CO2 + NADPH + H+ (R01528, EC 1.1.1.44). Catalysed by 6-phosphogluconate dehydrogenase: gnd (AB8599_18320). Alternatively: 6-Phospho-D-gluconate + NAD+ <=> D-Ribulose 5-phosphate + CO2 + NADH + H+ (R10221, EC 1.1.1.343). Catalysed by 6-phosphogluconate dehydrogenase: gnd.

## Reaction sequence 14
(1) Pimeloyl-[acyl-carrier protein] <=> 8-Amino-7-oxononanoate. Pimeloyl-[acyl-carrier protein] + L-Alanine <=> 8-Amino-7-oxononanoate + Acyl-carrier protein + CO2 (R10124, EC 2.3.1.47). Catalysed by 8-amino-7-oxononanoate synthase: bioF (AB8599_08430).
(2) New starting compound: Pimeloyl-CoA <=> 8-Amino-7-oxononanoate. Pimeloyl-CoA + L-Alanine <=> 8-Amino-7-oxononanoate + CoA + CO2 (R03210, EC 2.3.1.47). Catalysed by 8-amino-7-oxononanoate synthase: bioF.
(3) 8-Amino-7-oxononanoate <=> 7,8-Diaminononanoate. S-Adenosyl-L-methionine + 8-Amino-7-oxononanoate <=> S-Adenosyl-4-methylthio-2-oxobutanoate + 7,8-Diaminononanoate (R03231, EC 2.6.1.62). Catalysed by adenosylmethionine---8-amino-7-oxononanoate aminotransferase: bioA (AB8599_08440).
(4) 7,8-Diaminononanoate <=> Dethiobiotin. ATP + 7,8-Diaminononanoate + CO2 <=> ADP + Orthophosphate + Dethiobiotin (R03182, EC 6.3.3.3). Catalysed by dethiobiotin synthetase: bioD (AB8599_08420).
(5) Dethiobiotin <=> Biotin. Dethiobiotin + Sulfur donor + 2 S-Adenosyl-L-methionine + 2 e- + 2 H+ <=> Biotin + 2 L-Methionine + 2 5'-Deoxyadenosine (R01078, EC 2.8.1.6). Catalysed by biotin synthase: bioB (AB8599_08435).

## Reaction sequence 15 (genes listed for only part of it)
(1) D-Erythrose 4-phosphate <=> 4-Phospho-D-erythronate. D-Erythrose 4-phosphate + NAD+ + H2O <=> 4-Phospho-D-erythronate + NADH + H+ (R01825, EC 1.2.1.72). Catalysed by D-erythrose 4-phosphate dehydrogenase: epd (AB8599_13250).
(2) 4-Phospho-D-erythronate <=> 2-Oxo-3-hydroxy-4-phosphobutanoate. Reaction R04210.
(3) 2-Oxo-3-hydroxy-4-phosphobutanoate <=> O-Phospho-4-hydroxy-L-threonine. O-Phospho-4-hydroxy-L-threonine + 2-Oxoglutarate <=> 2-Oxo-3-hydroxy-4-phosphobutanoate + L-Glutamate (R05085, EC 2.6.1.52). Catalysed by phosphoserine aminotransferase: serC (AB8599_05215).
(4) O-Phospho-4-hydroxy-L-threonine <=> 2-Amino-3-oxo-4-phosphonooxybutyrate. O-Phospho-4-hydroxy-L-threonine + NAD+ <=> 2-Amino-3-oxo-4-phosphonooxybutyrate + NADH + H+ (R05681, EC 1.1.1.262). Catalysed by 4-hydroxythreonine-4-phosphate dehydrogenase: pdxA (AB8599_01645).
(5) 2-Amino-3-oxo-4-phosphonooxybutyrate <=> 3-Amino-2-oxopropyl phosphate. 2-Amino-3-oxo-4-phosphonooxybutyrate <=> 3-Amino-2-oxopropyl phosphate + CO2 (R07406, EC 1.1.1.262). Catalysed by 4-hydroxythreonine-4-phosphate dehydrogenase: pdxA.
(6) 3-Amino-2-oxopropyl phosphate <=> Pyridoxine phosphate. Reaction R05838.
(7) Pyridoxine phosphate <=> Pyridoxal phosphate. Pyridoxine phosphate + Oxygen <=> Hydrogen peroxide + Pyridoxal phosphate (R00278, EC 1.4.3.5). Catalysed by pyridoxamine 5'-phosphate oxidase: pdxH (AB8599_18540).

## Reaction sequence 16 (genes listed for only part of it)
(1) Oxaloacetate + Propanoyl-CoA <=> 2-Methylcitrate. 2-Methylcitrate + CoA <=> Propanoyl-CoA + Oxaloacetate + H2O (R00931, EC 2.3.3.5). Catalysed by 2-methylcitrate synthase: prpC.
(2) 2-Methylcitrate <=> 2-Methyl-trans-aconitate. Reaction R11263.
(3) 2-Methyl-trans-aconitate <=> (Z)-But-2-ene-1,2,3-tricarboxylate. Reaction R11264.
(4) (Z)-But-2-ene-1,2,3-tricarboxylate <=> (2S,3R)-3-Hydroxybutane-1,2,3-tricarboxylate. (2S,3R)-3-Hydroxybutane-1,2,3-tricarboxylate <=> (Z)-But-2-ene-1,2,3-tricarboxylate + H2O (R04425, EC 4.2.1.99). Catalysed by aconitate hydratase 2 / 2-methylisocitrate dehydratase: acnB.
(5) (2S,3R)-3-Hydroxybutane-1,2,3-tricarboxylate <=> Succinate. (2S,3R)-3-Hydroxybutane-1,2,3-tricarboxylate <=> Pyruvate + Succinate (R00409, EC 4.1.3.30). Catalysed by isocitrate/methylisocitrate lyase: aceA; methylisocitrate lyase: prpB (AB8599_06025).
(6) Succinate <=> Fumarate. Quinone + Succinate <=> Hydroquinone + Fumarate (R02164, EC 1.3.5.1). Catalysed by succinate dehydrogenase flavoprotein subunit: sdhA (AB8599_10585); succinate dehydrogenase membrane anchor subunit: sdhD (AB8599_10590); succinate dehydrogenase flavoprotein subunit: frdA (AB8599_01095); succinate dehydrogenase subunit C: frdC (AB8599_01085); succinate dehydrogenase subunit D: frdD (AB8599_01080).
(7) Fumarate <=> (S)-Malate. Reaction R01082.
(8) (S)-Malate <=> Oxaloacetate. Reaction R00342 (mdh), as in step 6 of reaction sequence 12.

## Reaction sequence 17 (genes listed for only part of it)
(1) L-Histidine <=> Urocanate. L-Histidine <=> Urocanate + Ammonia (R01168, EC 4.3.1.3). Catalysed by histidine ammonia-lyase: hutH (AB8599_07725), hutH (AB8599_13090).
(2) Urocanate <=> 4-Imidazolone-5-propanoate. 4-Imidazolone-5-propanoate <=> Urocanate + H2O (R02914, EC 4.2.1.49). Catalysed by urocanate hydratase: hutU (AB8599_07720).
(3) 4-Imidazolone-5-propanoate <=> N-Formimino-L-glutamate. 4-Imidazolone-5-propanoate + H2O <=> N-Formimino-L-glutamate (R02288, EC 3.5.2.7). Catalysed by imidazolonepropionase: hutI (AB8599_07710).
(4) N-Formimino-L-glutamate <=> N-Formyl-L-glutamate. Reaction R02286.
(5) N-Formyl-L-glutamate <=> L-Glutamate. Reaction R00525.
* Alternative to steps 4-5: N-Formimino-L-glutamate <=> L-Glutamate. N-Formimino-L-glutamate + H2O <=> L-Glutamate + Formamide (R02285, EC 3.5.3.8). Catalysed by formiminoglutamase: hutG (AB8599_07715).

## Reaction sequence 18 (genes listed for only part of it)
(1) 2-Oxoglutarate + Enzyme N6-(lipoyl)lysine => [Dihydrolipoyllysine-residue succinyltransferase] S-succinyldihydrolipoyllysine. 2-Oxoglutarate + Thiamin diphosphate <=> 3-Carboxy-1-hydroxypropyl-ThPP + CO2 (R00621, EC 1.2.4.2). Catalysed by 2-oxoglutarate dehydrogenase E1 component: sucA (AB8599_10575). Then: 3-Carboxy-1-hydroxypropyl-ThPP + Enzyme N6-(lipoyl)lysine <=> [Dihydrolipoyllysine-residue succinyltransferase] S-succinyldihydrolipoyllysine + Thiamin diphosphate (R03316, EC 1.2.4.2). Catalysed by 2-oxoglutarate dehydrogenase E1 component: sucA. Alternatively: 2-Oxoglutarate + Enzyme N6-(lipoyl)lysine <=> [Dihydrolipoyllysine-residue succinyltransferase] S-succinyldihydrolipoyllysine + CO2 (R01700, EC 1.2.4.2). Catalysed by 2-oxoglutarate dehydrogenase E1 component: sucA.
(2) [Dihydrolipoyllysine-residue succinyltransferase] S-succinyldihydrolipoyllysine => Succinyl-CoA + Enzyme N6-(dihydrolipoyl)lysine. Succinyl-CoA + Enzyme N6-(dihydrolipoyl)lysine <=> CoA + [Dihydrolipoyllysine-residue succinyltransferase] S-succinyldihydrolipoyllysine (R02570, EC 2.3.1.61). Catalysed by 2-oxoglutarate dehydrogenase E2 component (dihydrolipoamide succinyltransferase): odhB (AB8599_10570).
(3) Enzyme N6-(dihydrolipoyl)lysine <=> Enzyme N6-(lipoyl)lysine. Enzyme N6-(dihydrolipoyl)lysine + NAD+ <=> Enzyme N6-(lipoyl)lysine + NADH + H+ (R07618, EC 1.8.1.4). Catalysed by dihydrolipoyl dehydrogenase: lpdA (AB8599_13625), AB8599_14690.
(4) Succinyl-CoA <=> Succinate. ATP + Succinate + CoA <=> ADP + Orthophosphate + Succinyl-CoA (R00405, EC 6.2.1.5). Catalysed by succinyl-CoA synthetase alpha subunit: sucD (AB8599_10560); succinyl-CoA synthetase beta subunit: sucC (AB8599_10565).
(5) Succinate <=> Fumarate. Reaction R02164 (sdhA, sdhD, frdA, frdC, frdD), as in step 6 of reaction sequence 16.
(6) Fumarate <=> (S)-Malate. Reaction R01082.
(7) (S)-Malate <=> Oxaloacetate. Reaction R00342 (mdh), as in step 6 of reaction sequence 12.

## Reaction sequence 19 (genes listed for only part of it)
(1) Oxaloacetate <=> Phosphoenolpyruvate. ATP + Oxaloacetate <=> ADP + Phosphoenolpyruvate + CO2 (R00341, EC 4.1.1.49). Catalysed by phosphoenolpyruvate carboxykinase (ATP): pckA (AB8599_00490).
(2) Phosphoenolpyruvate <=> 2-Phospho-D-glycerate. Reaction R00658.
(3) 2-Phospho-D-glycerate <=> 3-Phospho-D-glycerate (R01518, EC 5.4.2.12). Catalysed by 2,3-bisphosphoglycerate-independent phosphoglycerate mutase: gpmM (AB8599_14900).
(4) 3-Phospho-D-glycerate <=> 3-Phospho-D-glyceroyl phosphate. Reaction R01512.
(5) 3-Phospho-D-glyceroyl phosphate <=> D-Glyceraldehyde 3-phosphate. Reaction R01061 or R01063.
(6) D-Glyceraldehyde 3-phosphate <=> Glycerone phosphate (R01015, EC 5.3.1.1). Catalysed by triosephosphate isomerase (TIM): tpiA (AB8599_14840).
(7) Glycerone phosphate + D-Glyceraldehyde 3-phosphate <=> D-Fructose 1,6-bisphosphate. Reaction R01068.
(8) D-Fructose 1,6-bisphosphate <=> D-Fructose 6-phosphate. D-Fructose 1,6-bisphosphate + H2O <=> D-Fructose 6-phosphate + Orthophosphate (R00762, EC 3.1.3.11). Catalysed by fructose-1,6-bisphosphatase II: glpX (AB8599_14805).

## Reaction sequence 20 (genes listed for only part of it)
(1) D-Fructose 6-phosphate + D-Glyceraldehyde 3-phosphate <=> D-Erythrose 4-phosphate + D-Xylulose 5-phosphate (R01067, EC 2.2.1.1). Catalysed by transketolase: tkt (AB8599_13255), tkt (AB8599_19725).
(2) D-Erythrose 4-phosphate + D-Fructose 6-phosphate <=> Sedoheptulose 7-phosphate + D-Glyceraldehyde 3-phosphate. Sedoheptulose 7-phosphate + D-Glyceraldehyde 3-phosphate <=> D-Erythrose 4-phosphate + D-Fructose 6-phosphate (R08575, EC 2.2.1.2). Catalysed by transaldolase: tal (AB8599_19730).
(3) Sedoheptulose 7-phosphate + D-Glyceraldehyde 3-phosphate <=> D-Ribose 5-phosphate + D-Xylulose 5-phosphate (R01641, EC 2.2.1.1). Catalysed by transketolase: tkt.
(4) D-Xylulose 5-phosphate <=> D-Ribulose 5-phosphate. Reaction R01529.
(5) D-Ribulose 5-phosphate <=> D-Ribose 5-phosphate. D-Ribose 5-phosphate <=> D-Ribulose 5-phosphate (R01056, EC 5.3.1.6). Catalysed by ribose 5-phosphate isomerase A: rpiA (AB8599_12970).

## Reaction sequence 21 (genes listed for only part of it)
(1) D-Glyceraldehyde 3-phosphate + Pyruvate <=> 1-Deoxy-D-xylulose 5-phosphate. Reaction R05636.
(2) 1-Deoxy-D-xylulose 5-phosphate <=> 2-C-Methyl-D-erythritol 4-phosphate. 2-C-Methyl-D-erythritol 4-phosphate + NADP+ <=> 1-Deoxy-D-xylulose 5-phosphate + NADPH + H+ (R05688, EC 1.1.1.267). Catalysed by 1-deoxy-D-xylulose-5-phosphate reductoisomerase: ispC (AB8599_12215).
(3) 2-C-Methyl-D-erythritol 4-phosphate <=> 4-(Cytidine 5'-diphospho)-2-C-methyl-D-erythritol. Reaction R05633.
(4) 4-(Cytidine 5'-diphospho)-2-C-methyl-D-erythritol <=> 2-Phospho-4-(cytidine 5'-diphospho)-2-C-methyl-D-erythritol. Reaction R05634.
(5) 2-Phospho-4-(cytidine 5'-diphospho)-2-C-methyl-D-erythritol <=> 2-C-Methyl-D-erythritol 2,4-cyclodiphosphate. Reaction R05637.
(6) 2-C-Methyl-D-erythritol 2,4-cyclodiphosphate <=> 1-Hydroxy-2-methyl-2-butenyl 4-diphosphate. 2-C-Methyl-D-erythritol 2,4-cyclodiphosphate + 2 Reduced ferredoxin <=> 1-Hydroxy-2-methyl-2-butenyl 4-diphosphate + H2O + 2 Oxidized ferredoxin (R08689, EC 1.17.7.1). Catalysed by (E)-4-hydroxy-3-methylbut-2-enyl-diphosphate synthase: ispG (AB8599_03160). Alternatively: 1-Hydroxy-2-methyl-2-butenyl 4-diphosphate + H2O + Oxidized flavodoxin <=> 2-C-Methyl-D-erythritol 2,4-cyclodiphosphate + Reduced flavodoxin (R10859, EC 1.17.7.3). Catalysed by (E)-4-hydroxy-3-methylbut-2-enyl-diphosphate synthase: ispG.
(7) 1-Hydroxy-2-methyl-2-butenyl 4-diphosphate <=> Isopentenyl diphosphate. Reaction R05884.
(8) Isopentenyl diphosphate <=> Dimethylallyl diphosphate (R01123, EC 5.3.3.2). Catalysed by isopentenyl-diphosphate Delta-isomerase: idi (AB8599_02010).

## Reaction sequence 22 (genes listed for only part of it)
(1) L-Threonine <=> 2-Oxobutanoate. L-Threonine <=> 2-Oxobutanoate + Ammonia (R00996, EC 4.3.1.19). Catalysed by threonine dehydratase: ilvA (AB8599_15705).
(2) 2-Oxobutanoate <=> (S)-2-Aceto-2-hydroxybutanoate. Pyruvate + 2-Oxobutanoate <=> (S)-2-Aceto-2-hydroxybutanoate + CO2 (R08648, EC 2.2.1.6). Catalysed by acetolactate synthase I/III small subunit: ilvN (AB8599_01770); acetolactate synthase II small subunit: ilvM (AB8599_15690).
(3) (S)-2-Aceto-2-hydroxybutanoate <=> (R)-3-Hydroxy-3-methyl-2-oxopentanoate (R05069, EC 1.1.1.86). Catalysed by ketol-acid reductoisomerase: ilvC (AB8599_15525).
(4) (R)-3-Hydroxy-3-methyl-2-oxopentanoate => (R)-2,3-Dihydroxy-3-methylpentanoate. (R)-2,3-Dihydroxy-3-methylpentanoate + NADP+ <=> (R)-3-Hydroxy-3-methyl-2-oxopentanoate + NADPH + H+ (R05068, EC 1.1.1.86). Catalysed by ketol-acid reductoisomerase: ilvC.
(5) (R)-2,3-Dihydroxy-3-methylpentanoate <=> (S)-3-Methyl-2-oxopentanoic acid. Reaction R05070.
(6) (S)-3-Methyl-2-oxopentanoic acid <=> L-Isoleucine. Reaction R02199.

## Reaction sequence 23
(1) 3-Methyl-2-oxobutanoic acid + Acetyl-CoA <=> alpha-Isopropylmalate. alpha-Isopropylmalate + CoA <=> Acetyl-CoA + 3-Methyl-2-oxobutanoic acid + H2O (R01213, EC 2.3.3.13). Catalysed by 2-isopropylmalate synthase: leuA (AB8599_01730).
(2) alpha-Isopropylmalate => (2R,3S)-3-Isopropylmalate. alpha-Isopropylmalate <=> 2-Isopropylmaleate + H2O (R03968, EC 4.2.1.33). Catalysed by 3-isopropylmalate/(R)-2-methylmalate dehydratase large subunit: leuC (AB8599_01720); 3-isopropylmalate/(R)-2-methylmalate dehydratase small subunit: leuD (AB8599_01715). Then: (2R,3S)-3-Isopropylmalate <=> 2-Isopropylmaleate + H2O (R04001, EC 4.2.1.33). Catalysed by 3-isopropylmalate/(R)-2-methylmalate dehydratase large subunit: leuC; 3-isopropylmalate/(R)-2-methylmalate dehydratase small subunit: leuD.
(3) (2R,3S)-3-Isopropylmalate <=> 4-Methyl-2-oxopentanoate. (2R,3S)-3-Isopropylmalate + NAD+ <=> (2S)-2-Isopropyl-3-oxosuccinate + NADH + H+ (R04426, EC 1.1.1.85). Catalysed by 3-isopropylmalate dehydrogenase: leuB (AB8599_01725). Then: 4-Methyl-2-oxopentanoate + CO2 <=> (2S)-2-Isopropyl-3-oxosuccinate (R01652). Non-enzymatic.

## Reaction sequence 24 (genes listed for only part of it)
(1) UDP <=> dUDP. Reaction R02018.
(2) dUDP <=> dUTP. ATP + dUDP <=> ADP + dUTP (R02331, EC 2.7.4.6). Catalysed by nucleoside-diphosphate kinase: ndk (AB8599_03140).
(3) dUTP <=> dUMP. dUTP + H2O <=> dUMP + Diphosphate (R02100, EC 3.6.1.23). Catalysed by dUTP diphosphatase: dut (AB8599_15050).
(4) dUMP <=> dTMP. Reaction R02101 or R06613.
(5) dTMP <=> dTDP. ATP + dTMP <=> ADP + dTDP (R02094, EC 2.7.4.9). Catalysed by dTMP kinase: tmk (AB8599_09170).
(6) dTDP <=> dTTP. ATP + dTDP <=> ADP + dTTP (R02093, EC 2.7.4.6). Catalysed by nucleoside-diphosphate kinase: ndk.

## Reaction sequence 25 (genes listed for only part of it)
(1) D-Fructose 6-phosphate <=> D-Glucosamine 6-phosphate. L-Glutamine + D-Fructose 6-phosphate <=> L-Glutamate + D-Glucosamine 6-phosphate (R00768, EC 2.6.1.16). Catalysed by glutamine---fructose-6-phosphate transaminase (isomerizing): glmS (AB8599_15720).
(2) D-Glucosamine 6-phosphate <=> alpha-D-Glucosamine 1-phosphate. Reaction R02060.
(3) alpha-D-Glucosamine 1-phosphate <=> N-Acetyl-alpha-D-glucosamine 1-phosphate. Acetyl-CoA + alpha-D-Glucosamine 1-phosphate <=> CoA + N-Acetyl-alpha-D-glucosamine 1-phosphate (R05332, EC 2.3.1.157). Catalysed by bifunctional UDP-N-acetylglucosamine pyrophosphorylase / glucosamine-1-phosphate N-acetyltransferase: glmU (AB8599_15765).
(4) N-Acetyl-alpha-D-glucosamine 1-phosphate <=> UDP-N-acetyl-alpha-D-glucosamine. UTP + N-Acetyl-alpha-D-glucosamine 1-phosphate <=> Diphosphate + UDP-N-acetyl-alpha-D-glucosamine (R00416, EC 2.7.7.23). Catalysed by bifunctional UDP-N-acetylglucosamine pyrophosphorylase / glucosamine-1-phosphate N-acetyltransferase: glmU.
(5) UDP-N-acetyl-alpha-D-glucosamine <=> UDP-N-acetyl-3-(1-carboxyvinyl)-D-glucosamine. Phosphoenolpyruvate + UDP-N-acetyl-alpha-D-glucosamine <=> UDP-N-acetyl-3-(1-carboxyvinyl)-D-glucosamine + Orthophosphate (R00660, EC 2.5.1.7). Catalysed by UDP-N-acetylglucosamine 1-carboxyvinyltransferase: murA (AB8599_13865).
(6) UDP-N-acetyl-3-(1-carboxyvinyl)-D-glucosamine <=> UDP-N-acetylmuramate. Reaction R03191 or R03192.

## Reaction sequence 26 (genes listed for only part of it)
(1) Chorismate <=> Anthranilate. Chorismate + Ammonia <=> Anthranilate + Pyruvate + H2O (R00985, EC 4.1.3.27). Catalysed by anthranilate synthase component I: AB8599_09490. Alternatively: Chorismate + L-Glutamine <=> Anthranilate + Pyruvate + L-Glutamate (R00986, EC 4.1.3.27). Catalysed by anthranilate synthase component I: AB8599_09490.
(2) Anthranilate <=> N-(5-Phospho-D-ribosyl)anthranilate. Reaction R01073.
(3) N-(5-Phospho-D-ribosyl)anthranilate <=> 1-(2-Carboxyphenylamino)-1-deoxy-D-ribulose 5-phosphate. Reaction R03509.
(4) 1-(2-Carboxyphenylamino)-1-deoxy-D-ribulose 5-phosphate <=> Indoleglycerol phosphate. Reaction R03508.
(5) Indoleglycerol phosphate <=> L-Tryptophan. L-Serine + Indoleglycerol phosphate <=> L-Tryptophan + D-Glyceraldehyde 3-phosphate + H2O (R02722, EC 4.2.1.20). Catalysed by tryptophan synthase alpha chain: trpA (AB8599_09515).

## Reaction sequence 27
(1) Chorismate <=> Prephenate (R01715, EC 5.4.99.5). Catalysed by chorismate mutase / prephenate dehydratase: pheA (AB8599_12700); chorismate mutase / prephenate dehydrogenase: tyrA (AB8599_12705).
(2) Prephenate <=> Phenylpyruvate. Prephenate <=> Phenylpyruvate + H2O + CO2 (R01373, EC 4.2.1.51). Catalysed by chorismate mutase / prephenate dehydratase: pheA.
(3) Phenylpyruvate <=> L-Phenylalanine. L-Phenylalanine + 2-Oxoglutarate <=> Phenylpyruvate + L-Glutamate (R00694, EC 2.6.1.9). Catalysed by histidinol-phosphate aminotransferase: hisC.

## Reaction sequence 28 (genes listed for only part of it)
(1) Sulfate <=> Adenylyl sulfate. ATP + Sulfate <=> Diphosphate + Adenylyl sulfate (R00529, EC 2.7.7.4). Catalysed by sulfate adenylyltransferase subunit 1: cysN (AB8599_01515), cysN (AB8599_14170); sulfate adenylyltransferase subunit 2: cysD (AB8599_01510), cysD (AB8599_14165).
(2) Adenylyl sulfate <=> 3'-Phosphoadenylyl sulfate. ATP + Adenylyl sulfate <=> ADP + 3'-Phosphoadenylyl sulfate (R00509, EC 2.7.1.25). Catalysed by adenylylsulfate kinase: cysC (AB8599_01525).
(3) 3'-Phosphoadenylyl sulfate <=> Sulfite. Reaction R02021.
(4) Sulfite <=> Hydrogen sulfide. Hydrogen sulfide + 3 NADP+ + 3 H2O <=> Sulfite + 3 NADPH + 3 H+ (R00858, EC 1.8.1.2). Catalysed by sulfite reductase (NADPH) hemoprotein beta-component: cysI (AB8599_01415).

## Reaction sequence 29 (genes listed for only part of it)
(1) Dimethylallyl diphosphate + Isopentenyl diphosphate <=> Geranyl diphosphate. Dimethylallyl diphosphate + Isopentenyl diphosphate <=> Diphosphate + Geranyl diphosphate (R01658, EC 2.5.1.1). Catalysed by farnesyl diphosphate synthase: ispA (AB8599_03415).
(2) Geranyl diphosphate + Isopentenyl diphosphate <=> trans,trans-Farnesyl diphosphate. Geranyl diphosphate + Isopentenyl diphosphate <=> Diphosphate + trans,trans-Farnesyl diphosphate (R02003, EC 2.5.1.10). Catalysed by farnesyl diphosphate synthase: ispA.
(3) trans,trans-Farnesyl diphosphate + Isopentenyl diphosphate <=> Geranylgeranyl diphosphate. Reaction R02061.

## Reaction sequence 30 (genes listed for only part of it)
(1) IMP <=> N6-(1,2-Dicarboxyethyl)-AMP. Reaction R01135.
(2) N6-(1,2-Dicarboxyethyl)-AMP <=> AMP. N6-(1,2-Dicarboxyethyl)-AMP <=> Fumarate + AMP (R01083, EC 4.3.2.2). Catalysed by adenylosuccinate lyase: purB.
(3) AMP => ADP. Reaction R00127 or R00333.
(4) ADP <=> ATP. ATP + NDP <=> ADP + Nucleoside triphosphate (R00331, EC 2.7.4.6). Catalysed by nucleoside-diphosphate kinase: ndk.

## Reaction sequence 31 (genes listed for only part of it)
(1) D-Ribulose 5-phosphate <=> D-Arabinose 5-phosphate. Reaction R01530.
(2) D-Arabinose 5-phosphate <=> 3-Deoxy-D-manno-octulosonate 8-phosphate. Reaction R03254.
(3) 3-Deoxy-D-manno-octulosonate 8-phosphate <=> 3-Deoxy-D-manno-octulosonate. 3-Deoxy-D-manno-octulosonate 8-phosphate + H2O <=> 3-Deoxy-D-manno-octulosonate + Orthophosphate (R03350, EC 3.1.3.45). Catalysed by 3-deoxy-D-manno-octulosonate 8-phosphate phosphatase (KDO 8-P phosphatase): kdsC (AB8599_13910).
(4) 3-Deoxy-D-manno-octulosonate <=> CMP-3-deoxy-D-manno-octulosonate. CTP + 3-Deoxy-D-manno-octulosonate <=> Diphosphate + CMP-3-deoxy-D-manno-octulosonate (R03351, EC 2.7.7.38). Catalysed by 3-deoxy-manno-octulosonate cytidylyltransferase (CMP-KDO synthetase): kdsB (AB8599_06650), kdsB (AB8599_11000).

## Reaction sequence 32 (genes listed for only part of it)
(1) Phosphatidate <=> CDP-diacylglycerol. Reaction R01799.
(2) CDP-diacylglycerol <=> Phosphatidylserine. CDP-diacylglycerol + L-Serine <=> CMP + Phosphatidylserine (R01800, EC 2.7.8.8). Catalysed by CDP-diacylglycerol---serine O-phosphatidyltransferase: pssA (AB8599_00650).
(3) Phosphatidylserine <=> Phosphatidylethanolamine. Phosphatidylserine <=> Phosphatidylethanolamine + CO2 (R02055, EC 4.1.1.65). Catalysed by phosphatidylserine decarboxylase: asd (AB8599_01115).

## Reaction sequence 33 (genes listed for only part of it)
(1) Octanoyl-[acp] <=> [Lipoyl-carrier protein E2]-N6-octanoyl-L-lysine. Reaction R12427.
(2) [Lipoyl-carrier protein E2]-N6-octanoyl-L-lysine <=> Enzyme N6-(dihydrolipoyl)lysine. [Lipoyl-carrier protein E2]-N6-octanoyl-L-lysine + [Fe-S] cluster scaffold protein carrying a [4Fe-4S]2+ cluster + 2 S-Adenosyl-L-methionine + 2 Reduced [2Fe-2S] ferredoxin + 8 H+ <=> Enzyme N6-(dihydrolipoyl)lysine + [Fe-S] cluster scaffold protein + 2 Hydrogen sulfide + 4 Fe2+ + 2 L-Methionine + 2 5'-Deoxyadenosine + 2 Oxidized [2Fe-2S] ferredoxin (R12423, EC 2.8.1.8). Catalysed by lipoyl synthase: lipA (AB8599_03590).
(3) From the substrate of step 1: Octanoyl-[acp] <=> [Glycine cleavage system H]-N6-octanoyl-L-lysine. Reaction R12428.
(4) [Glycine cleavage system H]-N6-octanoyl-L-lysine <=> Dihydrolipoylprotein. [Glycine cleavage system H]-N6-octanoyl-L-lysine + [Fe-S] cluster scaffold protein carrying a [4Fe-4S]2+ cluster + 2 S-Adenosyl-L-methionine + 2 Reduced [2Fe-2S] ferredoxin + 8 H+ <=> Dihydrolipoylprotein + [Fe-S] cluster scaffold protein + 2 Hydrogen sulfide + 4 Fe2+ + 2 L-Methionine + 2 5'-Deoxyadenosine + 2 Oxidized [2Fe-2S] ferredoxin (R12424, EC 2.8.1.8). Catalysed by lipoyl synthase: lipA.

## Reaction sequence 34
(1) L-Proline <=> (S)-1-Pyrroline-5-carboxylate. L-Proline + Quinone <=> (S)-1-Pyrroline-5-carboxylate + Hydroquinone (R01253, EC 1.5.5.2). Catalysed by RHH-type transcriptional regulator, proline utilization regulon repressor / proline dehydrogenase / delta 1-pyrroline-5-carboxylate dehydrogenase: putA (AB8599_18520).
(2) (S)-1-Pyrroline-5-carboxylate <=> L-Glutamate 5-semialdehyde. L-Glutamate 5-semialdehyde <=> (S)-1-Pyrroline-5-carboxylate + H2O (R03314). Non-enzymatic.
(3) L-Glutamate 5-semialdehyde <=> L-Glutamate. L-Glutamate 5-semialdehyde + NADP+ + H2O <=> L-Glutamate + NADPH + H+ (R13148, EC 1.2.1.88). Catalysed by RHH-type transcriptional regulator, proline utilization regulon repressor / proline dehydrogenase / delta 1-pyrroline-5-carboxylate dehydrogenase: putA.

## Reaction sequence 35 (genes listed for only part of it)
(1) Ectoine <=> N(alpha)-Acetyl-L-2,4-diaminobutyrate. Ectoine + H2O <=> N(alpha)-Acetyl-L-2,4-diaminobutyrate (R09800, EC 3.5.4.44). Catalysed by ectoine hydrolase: doeA (AB8599_15985).
(2) N(alpha)-Acetyl-L-2,4-diaminobutyrate <=> L-2,4-Diaminobutanoate. N(alpha)-Acetyl-L-2,4-diaminobutyrate + H2O <=> L-2,4-Diaminobutanoate + Acetate (R09801, EC 3.5.1.125). Catalysed by N2-acetyl-L-2,4-diaminobutanoate deacetylase: doeB (AB8599_15990).
(3) L-2,4-Diaminobutanoate <=> L-Aspartate 4-semialdehyde. Reaction R06977.
(4) L-Aspartate 4-semialdehyde <=> L-Aspartate. Reaction R09805.

## Reaction sequence 36 (genes listed for only part of it)
(1) beta-D-Glucose 6-phosphate <=> D-Glucono-1,5-lactone 6-phosphate. Reaction R02736 (zwf), as in step 1 of reaction sequence 13. Alternatively: Reaction R10907 (zwf), as in step 1 of reaction sequence 13.
(2) D-Glucono-1,5-lactone 6-phosphate <=> 6-Phospho-D-gluconate. Reaction R02035 (pgl), as in step 2 of reaction sequence 13.
(3) 6-Phospho-D-gluconate <=> D-Ribulose 5-phosphate. Reaction R01528 (gnd), as in step 3 of reaction sequence 13. Alternatively: Reaction R10221 (gnd), as in step 3 of reaction sequence 13.
(4) D-Ribulose 5-phosphate <=> D-Xylulose 5-phosphate. Reaction R01529.
(5) From the product of step 3: D-Ribulose 5-phosphate <=> D-Ribose 5-phosphate. Reaction R01056 (rpiA), as in step 5 of reaction sequence 20.
(6) D-Ribose 5-phosphate + D-Xylulose 5-phosphate <=> Sedoheptulose 7-phosphate + D-Glyceraldehyde 3-phosphate. Reaction R01641 (tkt), as in step 3 of reaction sequence 20.
(7) Sedoheptulose 7-phosphate + D-Glyceraldehyde 3-phosphate <=> D-Erythrose 4-phosphate + D-Fructose 6-phosphate. Reaction R08575 (tal), as in step 2 of reaction sequence 20.
(8) D-Erythrose 4-phosphate + D-Xylulose 5-phosphate <=> D-Fructose 6-phosphate + D-Glyceraldehyde 3-phosphate. Reaction R01067 (tkt), as in step 1 of reaction sequence 20.
(9) D-Fructose 6-phosphate <=> alpha-D-Glucose 6-phosphate. alpha-D-Glucose 6-phosphate <=> D-Fructose 6-phosphate (R13199, EC 5.3.1.9). Catalysed by glucose-6-phosphate isomerase: pgi (AB8599_01285).
(10) alpha-D-Glucose 6-phosphate <=> beta-D-Glucose 6-phosphate (R02739, EC 5.3.1.9). Catalysed by glucose-6-phosphate isomerase: pgi.

## Reaction sequence 37 (genes listed for only part of it)
(1) GTP <=> Formamidopyrimidine nucleoside triphosphate. Reaction R00428 (folE), as in step 1 of reaction sequence 4.
(2) Formamidopyrimidine nucleoside triphosphate <=> 2,5-Diaminopyrimidine nucleoside triphosphate. Reaction R05046 (folE), as in step 2 of reaction sequence 4.
(3) 2,5-Diaminopyrimidine nucleoside triphosphate <=> 2,5-Diamino-6-(5'-triphosphoryl-3',4'-trihydroxy-2'-oxopentyl)-amino-4-oxopyrimidine. Reaction R05048 (folE), as in step 3 of reaction sequence 4.
(4) 2,5-Diamino-6-(5'-triphosphoryl-3',4'-trihydroxy-2'-oxopentyl)-amino-4-oxopyrimidine <=> 7,8-Dihydroneopterin 3'-triphosphate. Reaction R04639 (folE), as in step 4 of reaction sequence 4.
(5) 7,8-Dihydroneopterin 3'-triphosphate <=> Dihydroneopterin phosphate. Reaction R04638.
(6) Dihydroneopterin phosphate <=> 7,8-Dihydroneopterin. Reaction R04621.
(7) 7,8-Dihydroneopterin <=> 6-(Hydroxymethyl)-7,8-dihydropterin. 7,8-Dihydroneopterin <=> Glycolaldehyde + 6-(Hydroxymethyl)-7,8-dihydropterin (R03504, EC 4.1.2.25). Catalysed by 7,8-dihydroneopterin aldolase/epimerase/oxygenase: folB (AB8599_01900).
(8) 6-(Hydroxymethyl)-7,8-dihydropterin <=> 6-Hydroxymethyl-7,8-dihydropterin diphosphate. ATP + 6-(Hydroxymethyl)-7,8-dihydropterin <=> AMP + 6-Hydroxymethyl-7,8-dihydropterin diphosphate (R03503, EC 2.7.6.3). Catalysed by 2-amino-4-hydroxy-6-hydroxymethyldihydropteridine diphosphokinase: folK (AB8599_01905), folK (AB8599_13515).
(9) From the product of step 7: 6-(Hydroxymethyl)-7,8-dihydropterin <=> Dihydropteroate. 6-(Hydroxymethyl)-7,8-dihydropterin + 4-Aminobenzoate <=> Dihydropteroate + H2O (R03066, EC 2.5.1.15). Catalysed by dihydropteroate synthase: folP (AB8599_02575).
(10) From the product of step 8: 6-Hydroxymethyl-7,8-dihydropterin diphosphate <=> Dihydropteroate. 6-Hydroxymethyl-7,8-dihydropterin diphosphate + 4-Aminobenzoate <=> Diphosphate + Dihydropteroate (R03067, EC 2.5.1.15). Catalysed by dihydropteroate synthase: folP.
(11) Dihydropteroate <=> Dihydrofolate. Reaction R02237.
(12) Dihydrofolate <=> Tetrahydrofolate. Tetrahydrofolate + NAD+ <=> Dihydrofolate + NADH + H+ (R00936, EC 1.5.1.3). Catalysed by dihydrofolate reductase: folA (AB8599_01625); dihydromonapterin reductase / dihydrofolate reductase: folM (AB8599_21375). Alternatively: Tetrahydrofolate + NADP+ <=> Dihydrofolate + NADPH + H+ (R00939, EC 1.5.1.3). Catalysed by dihydrofolate reductase: folA; dihydromonapterin reductase / dihydrofolate reductase: folM.

## Reaction sequence 38
(1) L-Glutamate <=> L-Glutamyl-tRNA(Glu). tRNA(Glu) + L-Glutamate + ATP <=> L-Glutamyl-tRNA(Glu) + Diphosphate + AMP (R05578, EC 6.1.1.17). Catalysed by glutamyl-tRNA synthetase: gltX (AB8599_11760).

Name of this pathway: Metabolic pathways - Enterovibrio litoreus
KEGG pathway elit01100
